One subsystem of 1287303.0 (lanl/friendlyNets), a genome-scale metabolic model of Mesorhizobium sp. LSHC432A00: 14 reactions and 14 genes.
The model file names no subsystems; reactions are grouped by the subsystem or pathway that their identifiers have in BiGG, VMH, KEGG or MetaCyc, so a group may be only a fragment of its pathway.

reaction | equation | compartment | EC | gene rule | PMID
L-Tyrosine:2-oxoglutarate aminotransferase | 2-Oxoglutarate + L-Tyrosine <-> L-Glutamate + p-hydroxyphenylpyruvate | cytosol | 2.6.1.1, 2.6.1.5, 2.6.1.57 | ESX33213.1 or ESX38674.1 or ESX35151.1 or ESX34907.1 or ESX39004.1 or ESX37360.1 or ESX30954.1 or ((ESX39751.1 or ESX36250.1) and ESX39751.1) | -
4-Hydroxyphenylpyruvate:oxygen oxidoreductase (hydroxylating,decarboxylating) | O2 + p-hydroxyphenylpyruvate -> CO2 + Homogentisate | cytosol | 1.13.11.27 | ESX33992.1 | -
2-Octaprenyl-3-methyl-6-methoxy-1,4-benzoquinone ,NADPH2:oxygen oxidoreductase | 2-Octaprenyl-3-methyl-6-methoxy-1,4-benzoquinone + NADPH + O2 + H+ -> H2O + NADP + 2-Octaprenyl-3-methyl-5-hydroxy-6-methoxy-1,4-benzoquinone | cytosol | 1.14.13.- | ESX34237.1 | -
3-demethylubiquinone-9 3-o-methyltransferase | 2-Octaprenyl-3-methyl-5-hydroxy-6-methoxy-1,4-benzoquinone + S-Adenosyl-L-methionine <-> S-Adenosyl-homocysteine + H+ + Ubiquinone-8 | cytosol | 2.1.1.64 | ESX39668.1 or ESX39668.1 | -
S-adenosyl-L-methionine:3-(all-trans-octaprenyl)benzene-1,2-diol 2-O-methyltransferase | 2-Octaprenyl-6-hydroxyphenol + S-Adenosyl-L-methionine <-> 2-Octaprenyl-6-methoxyphenol + S-Adenosyl-homocysteine + H+ | cytosol | 2.1.1.222 | ESX39668.1 or ESX39668.1 | -
rxn03396 | NADPH + O2 + 2-Octaprenyl-6-methoxyphenol -> 2-Octaprenyl-6-methoxy-1,4-benzoquinone + H2O + NADP + H+ | cytosol | 1.14.13.- | ESX35999.1 | -
chorismate pyruvate-lyase (4-hydroxybenzoate-forming) | Chorismate -> Pyruvate + 4-Hydroxybenzoate | cytosol | 4.1.3.40 | - | -
solanesyl-diphosphate:4-hydroxybenzoate nonaprenyltransferase | Solanesyl diphosphate + 4-Hydroxybenzoate -> Nonaprenyl-4-hydroxybenzoate + PPi + H+ | cytosol | 2.5.1.39 | ESX36049.1 | -
all-trans-octaprenyl-diphosphate:4-hydroxybenzoate 3-octaprenyltransferase | Farnesylfarnesylgeraniol + 4-Hydroxybenzoate -> 3-Octaprenyl-4-hydroxybenzoate + PPi + H+ | cytosol | 2.5.1.-, 2.5.1.39 | ESX36049.1 | -
Chorismate hydroxymutase | Chorismate -> Isochorismate | cytosol | 5.4.4.2, 5.4.99.6 | - | -
2-succinyl-5-enolpyruvyl-6-hydroxy-3-cyclohexene-1-carboxylate synthase | Isochorismate + 2-Oxoglutarate + H+ -> CO2 + 2-Succinyl-5-enolpyruvyl-6-hydroxy-3-cyclohexene-1-carboxylate | cytosol | 2.2.1.9 | - | -
2-succinyl-6-hydroxy-2,4-cyclohexadiene-1-carboxylate synthase | 2-Succinyl-5-enolpyruvyl-6-hydroxy-3-cyclohexene-1-carboxylate -> SHCHC + Pyruvate | cytosol | 4.2.99.20 | - | -
(1R,6R)-6-hydroxy-2-succinylcyclohexa-2,4-diene-1-carboxylate hydrolyase (2-succinylbenzoate-forming) | SHCHC -> H2O + Succinylbenzoate | cytosol | 4.2.1.113 | - | -
O-Succinylbenzoate:CoA ligase (AMP-forming) | Succinylbenzoate + ATP + CoA -> PPi + AMP + H+ + Succinylbenzoyl-CoA | cytosol | 6.2.1.26 | - | -

Genes: ESX39668.1, ESX36049.1, ESX33213.1, ESX38674.1, ESX35151.1, ESX34907.1, ESX39004.1, ESX37360.1, ESX30954.1, ESX39751.1, ESX36250.1, ESX34237.1, ESX33992.1, ESX35999.1

Subsystem: Ubiquinone and other terpenoid-quinone biosynthesis